One subsystem of bin3.fa_assembly.RAST.mdl (vicru93/Community-scale-metabolic-modelling-in-AD), a genome-scale metabolic model of an organism or community that the file does not name: 4 reactions and 11 genes.
The model file names no subsystems; reactions are grouped by the subsystem or pathway that their identifiers have in BiGG, VMH, KEGG or MetaCyc, so a group may be only a fragment of its pathway.

reaction | equation | compartment | EC | gene rule | PMID
magnesium transport in/out via permease (no H+) | Mg [cytosol] <=> Mg [extracellular space] | several | 1.A.35.-.- | bin3.fa_assembly.RAST.CDS.676 and bin3.fa_assembly.RAST.CDS.676_mRNA | -
Potassium uptake | K+ [cytosol] => K+ [extracellular space] | several | 1.A.1.-.- | bin3.fa_assembly.RAST.CDS.3148 | -
iron (II) transport via diffusion (extracellular to periplasm) | Fe2+ [cytosol] <=> Fe2+ [extracellular space] | several | - | bin3.fa_assembly.RAST.CDS.1466_mRNA and bin3.fa_assembly.RAST.CDS.1466 and bin3.fa_assembly.RAST.CDS.3669 and bin3.fa_assembly.RAST.CDS.3669_mRNA and bin3.fa_assembly.RAST.CDS.372_mRNA and bin3.fa_assembly.RAST.CDS.372 | -
chloride (Cl-1) transport via diffusion (extracellular to periplasm) | Cl- [extracellular space] <=> Cl- [cytosol] | several | - | bin3.fa_assembly.RAST.CDS.1258 and bin3.fa_assembly.RAST.CDS.1258_mRNA | -

Genes: bin3.fa_assembly.RAST.CDS.676, bin3.fa_assembly.RAST.CDS.676_mRNA, bin3.fa_assembly.RAST.CDS.3148, bin3.fa_assembly.RAST.CDS.1466_mRNA, bin3.fa_assembly.RAST.CDS.1466, bin3.fa_assembly.RAST.CDS.3669, bin3.fa_assembly.RAST.CDS.3669_mRNA, bin3.fa_assembly.RAST.CDS.372_mRNA, bin3.fa_assembly.RAST.CDS.372, bin3.fa_assembly.RAST.CDS.1258, bin3.fa_assembly.RAST.CDS.1258_mRNA

Subsystem: Transport, Outer Membrane Porin